Path2Models BMID000000142618: N-Glycan biosynthesis
Organism: Brachyspira pilosicoli P43/6/78
1 reaction and 3 genes.
The model assigns no subsystems; reactions are grouped by the KEGG pathway of their KEGG reaction, so a group may be only a fragment of its pathway. Arrows are two-way because the pipeline did not curate directions.

1. GDPmannose:dolichyl-phosphate O-beta-D-mannosyltransferase, EC 2.4.1.83
   H(+) + GDP-alpha-D-mannose + Dolichyl phosphate <=> Dolichyl phosphate D-mannose + GDP(2-)  (intracellular)
   Genes: BPP43_03750 or BPP43_07595 or BPP43_08460

Genes: BPP43_03750, BPP43_07595, BPP43_08460